Pathway: Metabolic pathways - Dactylosporangium vinaceum NRRL B-16297 (part 3 of 10)
KEGG pathway dvc01100
Organism: Dactylosporangium vinaceum NRRL B-16297 (Prokaryotes > Bacteria > Actinomycetota > Dactylosporangium)
The steps and any description are KEGG's general ones. This genome's genes are matched to them by orthology.

[Pantothenate biosynthesis, valine/L-aspartate => pantothenate (module M00119, complete in this genome)]
5) (R)-Pantoate + beta-Alanine <=> Pantothenate. ATP + (R)-Pantoate + beta-Alanine <=> AMP + Diphosphate + Pantothenate (R02473, EC 6.3.2.1). Catalysed by pantoate--beta-alanine ligase: Dvina_01145.

[Coenzyme A biosynthesis, pantothenate => CoA (module M00120, complete in this genome)]
1) Pantothenate <=> D-4'-Phosphopantothenate. ATP + Pantothenate <=> ADP + D-4'-Phosphopantothenate (R03018, EC 2.7.1.33). Catalysed by type III pantothenate kinase: Dvina_01180.
2) D-4'-Phosphopantothenate <=> (R)-4'-Phosphopantothenoyl-L-cysteine. CTP + D-4'-Phosphopantothenate + L-Cysteine <=> CMP + Diphosphate + (R)-4'-Phosphopantothenoyl-L-cysteine (R04231, EC 6.3.2.5). Catalysed by phosphopantothenoylcysteine decarboxylase / phosphopantothenate---cysteine ligase: coaBC (Dvina_42050).
3) (R)-4'-Phosphopantothenoyl-L-cysteine <=> Pantetheine 4'-phosphate. (R)-4'-Phosphopantothenoyl-L-cysteine <=> Pantetheine 4'-phosphate + CO2 (R03269, EC 4.1.1.36). Catalysed by phosphopantothenoylcysteine decarboxylase / phosphopantothenate---cysteine ligase: coaBC.
4) Pantetheine 4'-phosphate <=> Dephospho-CoA. ATP + Pantetheine 4'-phosphate <=> Diphosphate + Dephospho-CoA (R03035, EC 2.7.7.3). Catalysed by pantetheine-phosphate adenylyltransferase: coaD (Dvina_08175).
5) Dephospho-CoA <=> CoA. ATP + Dephospho-CoA <=> ADP + CoA (R00130, EC 2.7.1.24). Catalysed by dephospho-CoA kinase: Dvina_42585.

[Biotin biosynthesis, pimeloyl-ACP/CoA => biotin (module M00123, complete in this genome)]
1) Pimeloyl-[acyl-carrier protein] <=> 8-Amino-7-oxononanoate. Pimeloyl-[acyl-carrier protein] + L-Alanine <=> 8-Amino-7-oxononanoate + Acyl-carrier protein + CO2 (R10124, EC 2.3.1.47). Catalysed by 8-amino-7-oxononanoate synthase: Dvina_06385, Dvina_33925, Dvina_43840.
2) New starting compound: Pimeloyl-CoA <=> 8-Amino-7-oxononanoate. Pimeloyl-CoA + L-Alanine <=> 8-Amino-7-oxononanoate + CoA + CO2 (R03210, EC 2.3.1.47). Catalysed by 8-amino-7-oxononanoate synthase: Dvina_06385, Dvina_33925, Dvina_43840.
3) 8-Amino-7-oxononanoate <=> 7,8-Diaminononanoate. S-Adenosyl-L-methionine + 8-Amino-7-oxononanoate <=> S-Adenosyl-4-methylthio-2-oxobutanoate + 7,8-Diaminononanoate (R03231, EC 2.6.1.62). Catalysed by adenosylmethionine---8-amino-7-oxononanoate aminotransferase: Dvina_52525.
4) 7,8-Diaminononanoate <=> Dethiobiotin. ATP + 7,8-Diaminononanoate + CO2 <=> ADP + Orthophosphate + Dethiobiotin (R03182, EC 6.3.3.3). Catalysed by dethiobiotin synthetase: bioD (Dvina_43835).
5) Dethiobiotin <=> Biotin. Dethiobiotin + Sulfur donor + 2 S-Adenosyl-L-methionine + 2 e- + 2 H+ <=> Biotin + 2 L-Methionine + 2 5'-Deoxyadenosine (R01078, EC 2.8.1.6). Catalysed by biotin synthase: bioB (Dvina_43845).

[Deferoxamine biosynthesis, lysine => deferoxamine E/B (module M01053, complete in this genome)]
1) L-Lysine <=> Cadaverine. L-Lysine <=> Cadaverine + CO2 (R00462, EC 4.1.1.18). Catalysed by lysine decarboxylase: Dvina_39460.
2) Cadaverine <=> N-Hydroxycadaverine. Cadaverine + FADH2 + Oxygen <=> N-Hydroxycadaverine + FAD + H2O (R13598, EC 1.14.13.-). Catalysed by putrescine/cadaverine/1,3-diaminopropane N-hydroxylase: Dvina_39455.
3) N-Hydroxycadaverine <=> N1-Hydroxy-N1-succinylcadaverine. N-Hydroxycadaverine + Succinyl-CoA <=> N1-Hydroxy-N1-succinylcadaverine + CoA (R13599, EC 2.3.1.-). Catalysed by hydroxycadaverine acyltransferase: Dvina_39450.
4) N1-Hydroxy-N1-succinylcadaverine <=> Desferrioxamine G1. 3 N1-Hydroxy-N1-succinylcadaverine + ATP <=> Desferrioxamine G1 + Diphosphate + AMP + H2O (R13601, EC 6.3.2.-). Catalysed by desferrioxamine E synthetase: Dvina_39445.
5) Desferrioxamine G1 <=> Desferrioxamine E. Desferrioxamine G1 + ATP <=> Desferrioxamine E + Diphosphate + AMP (R13602, EC 2.3.1.-). Catalysed by desferrioxamine E synthetase: Dvina_39445.
6) From the product of step 2: N-Hydroxycadaverine <=> N-Hydroxy-N-acetylcadaverine. N-Hydroxycadaverine + Acetyl-CoA <=> N-Hydroxy-N-acetylcadaverine + CoA (R13600). Catalysed by hydroxycadaverine acyltransferase: Dvina_39450.
7) N-Hydroxy-N-acetylcadaverine + N1-Hydroxy-N1-succinylcadaverine <=> Deferoxamine. Reaction R13603. No gene is listed for this step.

[GABA (gamma-Aminobutyrate) shunt (module M00027, complete in this genome)]
1) L-Glutamate <=> 4-Aminobutanoate. L-Glutamate <=> 4-Aminobutanoate + CO2 (R00261, EC 4.1.1.15). Catalysed by glutamate decarboxylase: Dvina_16080.
2) 4-Aminobutanoate <=> Succinate semialdehyde. 4-Aminobutanoate + 2-Oxoglutarate <=> Succinate semialdehyde + L-Glutamate (R01648, EC 2.6.1.19). Catalysed by 4-aminobutyrate aminotransferase: Dvina_10630; 4-aminobutyrate aminotransferase / (S)-3-amino-2-methylpropionate transaminase / 5-aminovalerate transaminase: gabT (Dvina_48630).
3) Succinate semialdehyde <=> Succinate. Succinate semialdehyde + NAD+ + H2O <=> Succinate + NADH + H+ (R00713, EC 1.2.1.16). Catalysed by succinate-semialdehyde dehydrogenase / glutarate-semialdehyde dehydrogenase: Dvina_16065. Alternatively: Succinate semialdehyde + NADP+ + H2O <=> Succinate + NADPH + H+ (R00714, EC 1.2.1.16, 1.2.1.79). Catalysed by succinate-semialdehyde dehydrogenase / glutarate-semialdehyde dehydrogenase: Dvina_16065.

[Methionine degradation (module M00035, complete in this genome)]
1) L-Methionine <=> S-Adenosyl-L-methionine. Orthophosphate + Diphosphate + S-Adenosyl-L-methionine <=> ATP + L-Methionine + H2O (R00177, EC 2.5.1.6). Catalysed by S-adenosylmethionine synthetase: Dvina_31500, Dvina_42045.
2) S-Adenosyl-L-methionine <=> S-Adenosyl-L-homocysteine. S-Adenosyl-L-methionine + DNA cytosine <=> S-Adenosyl-L-homocysteine + 5-Methylcytosine in DNA (R04858, EC 2.1.1.37). Catalysed by DNA (cytosine-5)-methyltransferase 1: dcm (Dvina_51705).
3) S-Adenosyl-L-homocysteine <=> L-Homocysteine. S-Adenosyl-L-homocysteine + H2O <=> Adenosine + L-Homocysteine (R00192, EC 3.13.2.1). Catalysed by adenosylhomocysteinase: Dvina_27440, Dvina_31505, Dvina_48585.
4) L-Serine + L-Homocysteine <=> L-Cystathionine. L-Serine + L-Homocysteine <=> L-Cystathionine + H2O (R01290, EC 4.2.1.22). Catalysed by cystathionine beta-synthase: Dvina_18040, Dvina_49065.

[Adenine ribonucleotide biosynthesis, IMP => ADP,ATP (module M00049, complete in this genome)]
1) IMP <=> N6-(1,2-Dicarboxyethyl)-AMP. GTP + IMP + L-Aspartate <=> GDP + Orthophosphate + N6-(1,2-Dicarboxyethyl)-AMP (R01135, EC 6.3.4.4). Catalysed by adenylosuccinate synthase: Dvina_13145, Dvina_53400.
2) N6-(1,2-Dicarboxyethyl)-AMP <=> AMP. N6-(1,2-Dicarboxyethyl)-AMP <=> Fumarate + AMP (R01083, EC 4.3.2.2). Catalysed by adenylosuccinate lyase: Dvina_52340.
3) AMP <=> ADP. ATP + AMP <=> 2 ADP (R00127, EC 2.7.4.3). Catalysed by adenylate kinase: Dvina_27160, Dvina_28155, Dvina_49715.
4) ADP <=> ATP. ATP + NDP <=> ADP + Nucleoside triphosphate (R00331, EC 2.7.4.6). Catalysed by nucleoside-diphosphate kinase: Dvina_50015.

[UDP-Glc biosynthesis, Glc => UDP-Glc (module M00549, complete in this genome)]
1) alpha-D-Glucose <=> alpha-D-Glucose 6-phosphate. Reaction R01786 (Dvina_02655, Dvina_40160, Dvina_43265, Dvina_44615), as in step 1 of module M00001. Alternatively: Reaction R02189 (Dvina_27855, Dvina_40150), as in step 1 of module M00001.
2) alpha-D-Glucose 6-phosphate <=> D-Glucose 1-phosphate. D-Glucose 1-phosphate <=> alpha-D-Glucose 6-phosphate (R00959, EC 5.4.2.2). Catalysed by phosphoglucomutase: Dvina_27155.
3) D-Glucose 1-phosphate <=> UDP-glucose. UTP + D-Glucose 1-phosphate <=> Diphosphate + UDP-glucose (R00289, EC 2.7.7.9). Catalysed by UTP--glucose-1-phosphate uridylyltransferase: Dvina_04195.

[Glycine cleavage system (module M00621, complete in this genome)]
1) Glycine + Lipoylprotein <=> [Protein]-S8-aminomethyldihydrolipoyllysine + CO2 (R03425, EC 1.4.4.2). Catalysed by glycine cleavage system P protein (glycine dehydrogenase): gcvP (Dvina_36120).
2) [Protein]-S8-aminomethyldihydrolipoyllysine + Tetrahydrofolate <=> Dihydrolipoylprotein + 5,10-Methylenetetrahydrofolate + Ammonia (R04125, EC 2.1.2.10). Catalysed by glycine cleavage system T protein (aminomethyltransferase): gcvT (Dvina_44870).
3) Dihydrolipoylprotein <=> Lipoylprotein. Dihydrolipoylprotein + NAD+ <=> Lipoylprotein + NADH + H+ (R03815, EC 1.8.1.4). Catalysed by dihydrolipoyl dehydrogenase: lpdA.
4) From the substrate of step 2: Glycine + Tetrahydrofolate <=> Ammonia + 5,10-Methylenetetrahydrofolate. Glycine + Tetrahydrofolate + NAD+ <=> 5,10-Methylenetetrahydrofolate + Ammonia + CO2 + NADH + H+ (R01221, EC 1.4.1.27). Catalysed by glycine cleavage system P protein (glycine dehydrogenase): gcvP; dihydrolipoyl dehydrogenase: lpdA; glycine cleavage system T protein (aminomethyltransferase): gcvT; glycine cleavage system H protein: gcvH (Dvina_36185).

[Galactose degradation, Leloir pathway, galactose => alpha-D-glucose-1P (module M00632, complete in this genome)]
1) D-Galactose <=> alpha-D-Galactose (R10619, EC 5.1.3.3). Catalysed by aldose 1-epimerase: Dvina_50590.
2) alpha-D-Galactose <=> alpha-D-Galactose 1-phosphate. ATP + alpha-D-Galactose <=> ADP + alpha-D-Galactose 1-phosphate (R01092, EC 2.7.1.6). Catalysed by galactokinase: galK (Dvina_45545).
3) alpha-D-Galactose 1-phosphate + UDP-glucose <=> UDP-alpha-D-galactose + D-Glucose 1-phosphate. UDP-glucose + alpha-D-Galactose 1-phosphate <=> D-Glucose 1-phosphate + UDP-alpha-D-galactose (R00955, EC 2.7.7.12). Catalysed by UDPglucose--hexose-1-phosphate uridylyltransferase: galT (Dvina_45540).
4) UDP-alpha-D-galactose <=> UDP-glucose. UDP-glucose <=> UDP-alpha-D-galactose (R00291, EC 5.1.3.2). Catalysed by UDP-glucose 4-epimerase: Dvina_02365, Dvina_03720, galE (Dvina_03795), galE (Dvina_04605), Dvina_22250, Dvina_22320, Dvina_41900, Dvina_43570, Dvina_43670.

[Leucine biosynthesis, 2-oxoisovalerate => 2-oxoisocaproate (module M00432, complete in this genome)]
1) 3-Methyl-2-oxobutanoic acid + Acetyl-CoA <=> alpha-Isopropylmalate. alpha-Isopropylmalate + CoA <=> Acetyl-CoA + 3-Methyl-2-oxobutanoic acid + H2O (R01213, EC 2.3.3.13). Catalysed by 2-isopropylmalate synthase: Dvina_07950, Dvina_24680, leuA (Dvina_50735).
2) alpha-Isopropylmalate => (2R,3S)-3-Isopropylmalate. alpha-Isopropylmalate <=> 2-Isopropylmaleate + H2O (R03968, EC 4.2.1.33). Catalysed by 3-isopropylmalate/(R)-2-methylmalate dehydratase large subunit: leuC (Dvina_08080), leuC (Dvina_24675); 3-isopropylmalate/(R)-2-methylmalate dehydratase small subunit: leuD (Dvina_08085), leuD (Dvina_24670). Then: (2R,3S)-3-Isopropylmalate <=> 2-Isopropylmaleate + H2O (R04001, EC 4.2.1.33). Catalysed by 3-isopropylmalate/(R)-2-methylmalate dehydratase large subunit: leuC; 3-isopropylmalate/(R)-2-methylmalate dehydratase small subunit: leuD.
3) (2R,3S)-3-Isopropylmalate <=> 4-Methyl-2-oxopentanoate. (2R,3S)-3-Isopropylmalate + NAD+ <=> (2S)-2-Isopropyl-3-oxosuccinate + NADH + H+ (R04426, EC 1.1.1.85). Catalysed by 3-isopropylmalate dehydrogenase: Dvina_07930. Then: 4-Methyl-2-oxopentanoate + CO2 <=> (2S)-2-Isopropyl-3-oxosuccinate (R01652). Non-enzymatic.

[dTDP-L-Rha biosynthesis, Glc-1P => dTDP-L-Rha (module M00793, complete in this genome)]
1) D-Glucose 1-phosphate <=> dTDP-glucose. dTTP + D-Glucose 1-phosphate <=> Diphosphate + dTDP-glucose (R02328, EC 2.7.7.24). Catalysed by glucose-1-phosphate thymidylyltransferase: rfbA (Dvina_17765), rfbA (Dvina_36895).
2) dTDP-glucose <=> dTDP-4-oxo-6-deoxy-D-glucose. dTDP-glucose <=> dTDP-4-oxo-6-deoxy-D-glucose + H2O (R06513, EC 4.2.1.46). Catalysed by dTDP-glucose 4,6-dehydratase: rfbB (Dvina_05985), rfbB (Dvina_36905), Dvina_51860, rfbB (Dvina_51880), Dvina_53235.
3) dTDP-4-oxo-6-deoxy-D-glucose <=> dTDP-4-dehydro-beta-L-rhamnose (R06514, EC 5.1.3.13). Catalysed by dTDP-4-dehydrorhamnose 3,5-epimerase: Dvina_36890.
4) dTDP-4-dehydro-beta-L-rhamnose <=> dTDP-L-rhamnose. dTDP-L-rhamnose + NADP+ <=> dTDP-4-dehydro-beta-L-rhamnose + NADPH + H+ (R02777, EC 1.1.1.133). Catalysed by dTDP-4-dehydrorhamnose reductase: rfbD (Dvina_17760), Dvina_27655, rfbD (Dvina_36910).

[Glycogen biosynthesis, glucose-1P => glycogen/starch (module M00854, complete in this genome)]
1) D-Glucose 1-phosphate <=> UDP-glucose. Reaction R00289 (Dvina_04195), as in step 3 of module M00549.
2) UDP-glucose <=> Amylose. UDP-glucose + Amylose <=> UDP + Amylose (R00292, EC 2.4.1.11). Catalysed by glycogen synthase: Dvina_11460, Dvina_36245.
3) From the substrate of step 1: D-Glucose 1-phosphate <=> ADP-glucose. ATP + D-Glucose 1-phosphate <=> Diphosphate + ADP-glucose (R00948, EC 2.7.7.27). Catalysed by glucose-1-phosphate adenylyltransferase: glgC (Dvina_36595).
4) ADP-glucose <=> Amylose. Reaction R02421. No gene is listed for this step.
5) Amylose <=> Starch (R02110, EC 2.4.1.18). Catalysed by 1,4-alpha-glucan branching enzyme: glgB (Dvina_36615).

[Lipoic acid biosynthesis, plants and bacteria, octanoyl-ACP => dihydrolipoyl-E2/H (module M00881, complete in this genome)]
1) Octanoyl-[acp] <=> [Lipoyl-carrier protein E2]-N6-octanoyl-L-lysine. Octanoyl-[acp] + Lipoyl-carrier protein E2 <=> [Lipoyl-carrier protein E2]-N6-octanoyl-L-lysine + Acyl-carrier protein (R12427, EC 2.3.1.181). Catalysed by lipoyl(octanoyl) transferase: lipB (Dvina_32840), lipB (Dvina_44905).
2) [Lipoyl-carrier protein E2]-N6-octanoyl-L-lysine <=> Enzyme N6-(dihydrolipoyl)lysine. [Lipoyl-carrier protein E2]-N6-octanoyl-L-lysine + [Fe-S] cluster scaffold protein carrying a [4Fe-4S]2+ cluster + 2 S-Adenosyl-L-methionine + 2 Reduced [2Fe-2S] ferredoxin + 8 H+ <=> Enzyme N6-(dihydrolipoyl)lysine + [Fe-S] cluster scaffold protein + 2 Hydrogen sulfide + 4 Fe2+ + 2 L-Methionine + 2 5'-Deoxyadenosine + 2 Oxidized [2Fe-2S] ferredoxin (R12423, EC 2.8.1.8). Catalysed by lipoyl synthase: lipA (Dvina_44915).
3) From the substrate of step 1: Octanoyl-[acp] <=> [Glycine cleavage system H]-N6-octanoyl-L-lysine. Octanoyl-[acp] + Glycine cleavage system H <=> [Glycine cleavage system H]-N6-octanoyl-L-lysine + Acyl-carrier protein (R12428, EC 2.3.1.181). Catalysed by lipoyl(octanoyl) transferase: lipB.
4) [Glycine cleavage system H]-N6-octanoyl-L-lysine <=> Dihydrolipoylprotein. [Glycine cleavage system H]-N6-octanoyl-L-lysine + [Fe-S] cluster scaffold protein carrying a [4Fe-4S]2+ cluster + 2 S-Adenosyl-L-methionine + 2 Reduced [2Fe-2S] ferredoxin + 8 H+ <=> Dihydrolipoylprotein + [Fe-S] cluster scaffold protein + 2 Hydrogen sulfide + 4 Fe2+ + 2 L-Methionine + 2 5'-Deoxyadenosine + 2 Oxidized [2Fe-2S] ferredoxin (R12424, EC 2.8.1.8). Catalysed by lipoyl synthase: lipA.

[Proline metabolism (module M00972, complete in this genome)]
1) L-Ornithine <=> L-Glutamate 5-semialdehyde. L-Ornithine + 2-Oxoglutarate <=> L-Glutamate 5-semialdehyde + L-Glutamate (R00667, EC 2.6.1.13). Catalysed by ornithine--oxo-acid transaminase: rocD (Dvina_45585).
2) L-Glutamate 5-semialdehyde <=> (S)-1-Pyrroline-5-carboxylate. L-Glutamate 5-semialdehyde <=> (S)-1-Pyrroline-5-carboxylate + H2O (R03314). Non-enzymatic.
3) (S)-1-Pyrroline-5-carboxylate <=> L-Proline. L-Proline + NAD+ <=> (S)-1-Pyrroline-5-carboxylate + NADH + H+ (R01248, EC 1.5.1.2). Catalysed by pyrroline-5-carboxylate reductase: proC (Dvina_44545). Alternatively: L-Proline + NADP+ <=> (S)-1-Pyrroline-5-carboxylate + NADPH + H+ (R01251, EC 1.5.1.2). Catalysed by pyrroline-5-carboxylate reductase: proC.
4) L-Proline <=> (S)-1-Pyrroline-5-carboxylate. L-Proline + Quinone <=> (S)-1-Pyrroline-5-carboxylate + Hydroquinone (R01253, EC 1.5.5.2). Catalysed by proline dehydrogenase: Dvina_03685.

[Serine biosynthesis, glycerate-3P => serine (module M00020, complete in this genome)]
1) 3-Phospho-D-glycerate <=> 3-Phosphonooxypyruvate. 3-Phospho-D-glycerate + NAD+ <=> 3-Phosphonooxypyruvate + NADH + H+ (R01513, EC 1.1.1.95). Catalysed by D-3-phosphoglycerate dehydrogenase / 2-oxoglutarate reductase: Dvina_07925, serA (Dvina_35765).
2) 3-Phosphonooxypyruvate <=> O-Phospho-L-serine. O-Phospho-L-serine + 2-Oxoglutarate <=> 3-Phosphonooxypyruvate + L-Glutamate (R04173, EC 2.6.1.52). Catalysed by phosphoserine aminotransferase: Dvina_50610.
3) O-Phospho-L-serine <=> L-Serine. O-Phospho-L-serine + H2O <=> L-Serine + Orthophosphate (R00582, EC 3.1.3.3). Catalysed by phosphoserine phosphatase: Dvina_40805.

[C10-C20 isoprenoid biosynthesis, bacteria (module M00364, complete in this genome)]
1) Dimethylallyl diphosphate + Isopentenyl diphosphate <=> Geranyl diphosphate. Dimethylallyl diphosphate + Isopentenyl diphosphate <=> Diphosphate + Geranyl diphosphate (R01658, EC 2.5.1.1). Catalysed by geranylgeranyl diphosphate synthase, type I: Dvina_35875, Dvina_44390, Dvina_46240.
2) Geranyl diphosphate + Isopentenyl diphosphate <=> trans,trans-Farnesyl diphosphate. Geranyl diphosphate + Isopentenyl diphosphate <=> Diphosphate + trans,trans-Farnesyl diphosphate (R02003, EC 2.5.1.10). Catalysed by geranylgeranyl diphosphate synthase, type I: Dvina_35875, Dvina_44390, Dvina_46240.
3) trans,trans-Farnesyl diphosphate + Isopentenyl diphosphate <=> Geranylgeranyl diphosphate. trans,trans-Farnesyl diphosphate + Isopentenyl diphosphate <=> Diphosphate + Geranylgeranyl diphosphate (R02061, EC 2.5.1.29). Catalysed by geranylgeranyl diphosphate synthase, type I: Dvina_35875, Dvina_44390, Dvina_46240.

[Polyamine biosynthesis, arginine => ornithine => putrescine (module M00134, complete in this genome)]
1) L-Arginine <=> L-Ornithine. L-Arginine + H2O <=> L-Ornithine + Urea (R00551, EC 3.5.3.1). Catalysed by arginase: Dvina_00100, Dvina_19185, Dvina_39775. Alternatively: Reaction R13308 (Dvina_00565, Dvina_45590), as in step 6 of module M00978.
2) L-Ornithine <=> Putrescine. L-Ornithine <=> Putrescine + CO2 (R00670, EC 4.1.1.17). Catalysed by ornithine decarboxylase: Dvina_23755, Dvina_27360, Dvina_40460.

[Proline biosynthesis, glutamate => proline (module M00015, complete in this genome)]
1) L-Glutamate <=> L-Glutamyl 5-phosphate. ATP + L-Glutamate <=> ADP + L-Glutamyl 5-phosphate (R00239, EC 2.7.2.11). Catalysed by glutamate 5-kinase: proB (Dvina_40710), Dvina_50050.
2) L-Glutamyl 5-phosphate <=> L-Glutamate 5-semialdehyde. L-Glutamate 5-semialdehyde + Orthophosphate + NADP+ <=> L-Glutamyl 5-phosphate + NADPH + H+ (R03313, EC 1.2.1.41). Catalysed by glutamate-5-semialdehyde dehydrogenase: Dvina_12290, Dvina_40705.
3) L-Glutamate 5-semialdehyde <=> (S)-1-Pyrroline-5-carboxylate. L-Glutamate 5-semialdehyde <=> (S)-1-Pyrroline-5-carboxylate + H2O (R03314). Non-enzymatic.
4) (S)-1-Pyrroline-5-carboxylate <=> L-Proline. Reaction R01251 (proC), as in step 3 of module M00972.

[Pyruvate oxidation, pyruvate => acetyl-CoA (module M00307, complete in this genome)]
1) Pyruvate + Thiamin diphosphate => 2-(alpha-Hydroxyethyl)thiamine diphosphate. Pyruvate + Thiamin diphosphate <=> 2-(alpha-Hydroxyethyl)thiamine diphosphate + CO2 (R00014, EC 1.2.4.1, 2.2.1.6). Catalysed by pyruvate dehydrogenase E1 component: aceE (Dvina_45180); acetolactate synthase I/II/III large subunit: Dvina_07905; acetolactate synthase I/III small subunit: ilvN.
2) 2-(alpha-Hydroxyethyl)thiamine diphosphate + Enzyme N6-(lipoyl)lysine <=> [Dihydrolipoyllysine-residue acetyltransferase] S-acetyldihydrolipoyllysine + Thiamin diphosphate (R03270, EC 1.2.4.1). Catalysed by pyruvate dehydrogenase E1 component: aceE.
3) [Dihydrolipoyllysine-residue acetyltransferase] S-acetyldihydrolipoyllysine => Acetyl-CoA + Enzyme N6-(dihydrolipoyl)lysine. Acetyl-CoA + Enzyme N6-(dihydrolipoyl)lysine <=> CoA + [Dihydrolipoyllysine-residue acetyltransferase] S-acetyldihydrolipoyllysine (R02569, EC 2.3.1.12). Catalysed by pyruvate dehydrogenase E2 component (dihydrolipoyllysine-residue acetyltransferase): sucB (Dvina_44890).
Alternative to steps 1-3: Pyruvate <=> Acetyl-CoA. Pyruvate + CoA + NAD+ <=> Acetyl-CoA + CO2 + NADH + H+ (R00209, EC 1.2.1.104). Catalysed by pyruvate dehydrogenase E1 component: aceE; dihydrolipoyl dehydrogenase: lpdA; pyruvate dehydrogenase E2 component (dihydrolipoyllysine-residue acetyltransferase): sucB. Alternatively: 2 Reduced ferredoxin + Acetyl-CoA + CO2 + 2 H+ <=> 2 Oxidized ferredoxin + Pyruvate + CoA (R01196, EC 1.2.7.11). Catalysed by 2-oxoglutarate/2-oxoacid ferredoxin oxidoreductase subunit alpha: Dvina_03900, Dvina_21590; 2-oxoglutarate/2-oxoacid ferredoxin oxidoreductase subunit beta: Dvina_03905, Dvina_21595.
4) Enzyme N6-(dihydrolipoyl)lysine <=> Enzyme N6-(lipoyl)lysine. Reaction R07618 (lpdA), as in step 6 of module M00009.

[Phosphatidylcholine (PC) biosynthesis, PE => PC (module M00091, complete in this genome)]
1) Phosphatidylethanolamine <=> Phosphatidyl-N-methylethanolamine. S-Adenosyl-L-methionine + Phosphatidylethanolamine <=> S-Adenosyl-L-homocysteine + Phosphatidyl-N-methylethanolamine (R02056, EC 2.1.1.17). Catalysed by phosphatidylethanolamine/phosphatidyl-N-methylethanolamine N-methyltransferase: Dvina_16855.
2) Phosphatidyl-N-methylethanolamine <=> Phosphatidyl-N-dimethylethanolamine. S-Adenosyl-L-methionine + Phosphatidyl-N-methylethanolamine <=> S-Adenosyl-L-homocysteine + Phosphatidyl-N-dimethylethanolamine (R03424, EC 2.1.1.71). Catalysed by phosphatidylethanolamine/phosphatidyl-N-methylethanolamine N-methyltransferase: Dvina_16855.
3) Phosphatidyl-N-dimethylethanolamine <=> Phosphatidylcholine. S-Adenosyl-L-methionine + Phosphatidyl-N-dimethylethanolamine <=> S-Adenosyl-L-homocysteine + Phosphatidylcholine (R01320, EC 2.1.1.71). Catalysed by phosphatidylethanolamine/phosphatidyl-N-methylethanolamine N-methyltransferase: Dvina_16855.

[Phosphatidylethanolamine (PE) biosynthesis, PA => PS => PE (module M00093, complete in this genome)]
1) Phosphatidate <=> CDP-diacylglycerol. CTP + Phosphatidate <=> Diphosphate + CDP-diacylglycerol (R01799, EC 2.7.7.41). Catalysed by phosphatidate cytidylyltransferase: Dvina_08430.
2) CDP-diacylglycerol <=> Phosphatidylserine. CDP-diacylglycerol + L-Serine <=> CMP + Phosphatidylserine (R01800, EC 2.7.8.8). Catalysed by CDP-diacylglycerol---serine O-phosphatidyltransferase: Dvina_49420.
3) Phosphatidylserine <=> Phosphatidylethanolamine. Phosphatidylserine <=> Phosphatidylethanolamine + CO2 (R02055, EC 4.1.1.65). Catalysed by phosphatidylserine decarboxylase: Dvina_49390.

[GDP-Man biosynthesis, Fru-6P => GDP-Man (module M01000, complete in this genome)]
1) D-Fructose 6-phosphate <=> D-Mannose 6-phosphate. D-Mannose 6-phosphate <=> D-Fructose 6-phosphate (R00772, EC 5.3.1.8). Catalysed by mannose-6-phosphate isomerase: manA (Dvina_48590); glucose/mannose-6-phosphate isomerase: Dvina_48600.
2) D-Mannose 6-phosphate <=> D-Mannose 1-phosphate (R01818, EC 5.4.2.8). Catalysed by phosphomannomutase: Dvina_04770, Dvina_48610.
3) D-Mannose 1-phosphate <=> GDP-mannose. GTP + D-Mannose 1-phosphate <=> Diphosphate + GDP-mannose (R00885, EC 2.7.7.13). Catalysed by mannose-1-phosphate guanylyltransferase: Dvina_48740.

[Phosphate acetyltransferase-acetate kinase pathway, acetyl-CoA => acetate (module M00579, complete in this genome)]
1) Acetyl-CoA <=> Acetyl phosphate. Acetyl-CoA + Orthophosphate <=> CoA + Acetyl phosphate (R00230, EC 2.3.1.8). Catalysed by phosphate acetyltransferase: pta (Dvina_12960).
2) Acetyl phosphate <=> Acetate. ATP + Acetate <=> ADP + Acetyl phosphate (R00315, EC 2.7.2.1). Catalysed by acetate kinase: Dvina_12955.

[UDP-ManNAcA biosynthesis, UDP-GlcNAc => UDP-ManNAcA (module M01014, complete in this genome)]
1) UDP-N-acetyl-alpha-D-glucosamine <=> UDP-N-acetyl-D-mannosamine (R00420, EC 5.1.3.14). Catalysed by UDP-N-acetylglucosamine 2-epimerase (non-hydrolysing): wecB (Dvina_11395).
2) UDP-N-acetyl-D-mannosamine <=> UDP-N-acetyl-D-mannosaminouronate. UDP-N-acetyl-D-mannosamine + 2 NAD+ + H2O <=> UDP-N-acetyl-D-mannosaminouronate + 2 NADH + 2 H+ (R03317, EC 1.1.1.336). Catalysed by UDP-N-acetyl-D-mannosaminuronic acid dehydrogenase: Dvina_17990, Dvina_41910.

[Reductive citrate cycle (Arnon-Buchanan cycle) (module M00173, partly present)]
1) Acetyl-CoA <=> Pyruvate. Reaction R01196 (Dvina_03900, Dvina_21590, Dvina_03905, Dvina_21595), as in the alternative to steps 1-3 of module M00307.
2) Pyruvate <=> Phosphoenolpyruvate. ATP + Pyruvate + Orthophosphate <=> AMP + Phosphoenolpyruvate + Diphosphate (R00206, EC 2.7.9.1). Catalysed by pyruvate, orthophosphate dikinase: ppdK (Dvina_23530), ppdK (Dvina_46330).
3) Phosphoenolpyruvate <=> Oxaloacetate. Orthophosphate + Oxaloacetate <=> H2O + Phosphoenolpyruvate + CO2 (R00345, EC 4.1.1.31). Catalysed by phosphoenolpyruvate carboxylase: ppc (Dvina_49260).
4) Oxaloacetate <=> (S)-Malate. Reaction R00342 (Dvina_27905), as in step 10 of module M00009.
5) (S)-Malate <=> Fumarate. Reaction R01082 (Dvina_01390, Dvina_01620), as in step 9 of module M00009.
6) Fumarate <=> Succinate. Reaction R02164 (Dvina_05135, Dvina_14070, Dvina_05130, Dvina_14075, Dvina_14065), as in step 8 of module M00009.
7) Succinate <=> Succinyl-CoA. Reaction R00405 (sucD, sucC), as in step 7 of module M00009.
8) Succinyl-CoA <=> 2-Oxoglutarate. Reaction R01197 (Dvina_03900, Dvina_21590, Dvina_03905, Dvina_21595, Dvina_21605, Dvina_21585), as in the alternative to steps 4-5 of module M00009.
9) 2-Oxoglutarate <=> Isocitrate. Reaction R00267 (Dvina_49305), as in step 3 of module M00009.
10) Isocitrate <=> cis-Aconitate. Reaction R01900 (Dvina_10360), as in step 2 of module M00009.
11) cis-Aconitate <=> Citrate. Reaction R01325 (Dvina_10360), as in step 2 of module M00009.
12) Citrate <=> (3S)-Citryl-CoA. Reaction R01322. No gene is listed for this step.
13) (3S)-Citryl-CoA <=> Oxaloacetate + Acetyl-CoA. Reaction R00354. No gene is listed for this step.

[Cobalamin biosynthesis, aerobic, uroporphyrinogen III => precorrin 2 => cobyrinate a,c-diamide (module M00925, partly present)]
1) Uroporphyrinogen III <=> Precorrin 2. Reaction R03194 (cobA, Dvina_03785), as in step 6 of module M00846.
2) Precorrin 2 <=> Precorrin 3A. S-Adenosyl-L-methionine + Precorrin 2 <=> S-Adenosyl-L-homocysteine + Precorrin 3A + H+ (R03948, EC 2.1.1.130). Catalysed by precorrin-2 C20-methyltransferase / precorrin-3B C17-methyltransferase: Dvina_13490.
3) Precorrin 3A <=> Precorrin 3B. Precorrin 3A + Oxygen + NADH + H+ <=> Precorrin 3B + NAD+ + H2O (R05217, EC 1.14.13.83). Catalysed by precorrin-3B synthase: Dvina_13500.
4) Precorrin 3B <=> Precorrin 4. S-Adenosyl-L-methionine + Precorrin 3B <=> S-Adenosyl-L-homocysteine + Precorrin 4 (R05180, EC 2.1.1.131). Catalysed by precorrin-2 C20-methyltransferase / precorrin-3B C17-methyltransferase: Dvina_13490.
5) Precorrin 4 <=> Precorrin 5. S-Adenosyl-L-methionine + Precorrin 4 <=> S-Adenosyl-L-homocysteine + Precorrin 5 (R05181, EC 2.1.1.133). Catalysed by precorrin-4/cobalt-precorrin-4 C11-methyltransferase: cobM (Dvina_13400).
6) Precorrin 5 <=> Precorrin 6X. Precorrin 6X + Acetate + S-Adenosyl-L-homocysteine <=> Precorrin 5 + S-Adenosyl-L-methionine + H2O (R05219, EC 2.1.1.152). Catalysed by precorrin-6A synthase: Dvina_46370.
7) Precorrin 6X <=> Precorrin 6Y. Precorrin 6Y + NADP+ <=> Precorrin 6X + NADPH + H+ (R05150, EC 1.3.1.54). Catalysed by precorrin-6A/cobalt-precorrin-6A reductase: Dvina_13450.
8) Precorrin 6Y <=> Precorrin 8X. 2 S-Adenosyl-L-methionine + Precorrin 6Y <=> 2 S-Adenosyl-L-homocysteine + Precorrin 8X + CO2 (R05149, EC 2.1.1.132). Catalysed by precorrin-6B C5,15-methyltransferase / cobalt-precorrin-6B C5,C15-methyltransferase: cbiE (Dvina_13395).
9) Precorrin 8X <=> Hydrogenobyrinate (R05177, EC 5.4.99.61). Catalysed by precorrin-8X/cobalt-precorrin-8 methylmutase: Dvina_13495.
10) Hydrogenobyrinate <=> Hydrogenobyrinate a,c diamide. Hydrogenobyrinate + 2 L-Glutamine + 2 ATP + 2 H2O <=> Hydrogenobyrinate a,c diamide + 2 Orthophosphate + 2 L-Glutamate + 2 ADP (R05224, EC 6.3.5.9). Catalysed by cobyrinic acid a,c-diamide synthase: Dvina_13390.
11) Hydrogenobyrinate a,c diamide <=> Cob(II)yrinate a,c diamide. Hydrogenobyrinate a,c diamide + Cobalt ion + ATP + H2O <=> Cob(II)yrinate a,c diamide + Orthophosphate + ADP + H+ (R05227, EC 6.6.1.2). Catalysed by cobaltochelatase CobN: cobN (Dvina_13505).

[Tetrahydrofolate biosynthesis, GTP => THF (module M00126, partly present)]
1) GTP <=> Formamidopyrimidine nucleoside triphosphate. Reaction R00428 (folE), as in step 1 of module M00988.
2) Formamidopyrimidine nucleoside triphosphate <=> 2,5-Diaminopyrimidine nucleoside triphosphate. Reaction R05046 (folE), as in step 2 of module M00988.
3) 2,5-Diaminopyrimidine nucleoside triphosphate <=> 2,5-Diamino-6-(5'-triphosphoryl-3',4'-trihydroxy-2'-oxopentyl)-amino-4-oxopyrimidine. Reaction R05048 (folE), as in step 3 of module M00988.
4) 2,5-Diamino-6-(5'-triphosphoryl-3',4'-trihydroxy-2'-oxopentyl)-amino-4-oxopyrimidine <=> 7,8-Dihydroneopterin 3'-triphosphate. Reaction R04639 (folE), as in step 4 of module M00988.
5) 7,8-Dihydroneopterin 3'-triphosphate <=> Dihydroneopterin phosphate. Reaction R04638. No gene is listed for this step.
6) Dihydroneopterin phosphate <=> 7,8-Dihydroneopterin. Reaction R04621. No gene is listed for this step.
Alternative to steps 5-6: 7,8-Dihydroneopterin 3'-triphosphate <=> 7,8-Dihydroneopterin. 7,8-Dihydroneopterin 3'-triphosphate + 3 H2O <=> 7,8-Dihydroneopterin + 3 Orthophosphate (R04620, EC 3.1.3.1). Catalysed by alkaline phosphatase D: Dvina_06815, Dvina_38420, family.
7) 7,8-Dihydroneopterin <=> 6-(Hydroxymethyl)-7,8-dihydropterin. 7,8-Dihydroneopterin <=> Glycolaldehyde + 6-(Hydroxymethyl)-7,8-dihydropterin (R03504, EC 4.1.2.25). Catalysed by 7,8-dihydroneopterin aldolase/epimerase/oxygenase: folB (Dvina_03105).
8) 6-(Hydroxymethyl)-7,8-dihydropterin <=> 6-Hydroxymethyl-7,8-dihydropterin diphosphate. ATP + 6-(Hydroxymethyl)-7,8-dihydropterin <=> AMP + 6-Hydroxymethyl-7,8-dihydropterin diphosphate (R03503, EC 2.7.6.3). Catalysed by 2-amino-4-hydroxy-6-hydroxymethyldihydropteridine diphosphokinase: folK (Dvina_03110).
9) From the product of step 7: 6-(Hydroxymethyl)-7,8-dihydropterin <=> Dihydropteroate. 6-(Hydroxymethyl)-7,8-dihydropterin + 4-Aminobenzoate <=> Dihydropteroate + H2O (R03066, EC 2.5.1.15). Catalysed by dihydropteroate synthase: folP (Dvina_03100), folP (Dvina_03885).
10) From the product of step 8: 6-Hydroxymethyl-7,8-dihydropterin diphosphate <=> Dihydropteroate. 6-Hydroxymethyl-7,8-dihydropterin diphosphate + 4-Aminobenzoate <=> Diphosphate + Dihydropteroate (R03067, EC 2.5.1.15). Catalysed by dihydropteroate synthase: folP.
11) Dihydropteroate <=> Dihydrofolate. ATP + Dihydropteroate + L-Glutamate <=> ADP + Orthophosphate + Dihydrofolate (R02237, EC 6.3.2.12, 6.3.2.17). Catalysed by dihydrofolate synthase / folylpolyglutamate synthase: Dvina_47770.
12) Dihydrofolate <=> Tetrahydrofolate. Reaction R00936 or R00939. No gene is listed for this step.
